C_beijerinckii_791 (DriesClose/Validation-PaRMMoSaHN): 3,5-dichlorocatechol degradation
Organism: an organism or community that the file does not name
3 reactions and 4 genes.

1. 3-oxoadipate:NAD+ oxidoreductase, EC 1.3.1.32
   H+ + NADH + Maleylacetate -> NAD + 3-Oxoadipate  (cytosol)
   Genes: HFBJIN_04055 or HFBJIN_11770 or HFBJIN_13430 or HFBJIN_25270
   KEGG R02988; MetaNetX MNXR107871

2. 3-oxoadipate:NADP+ oxidoreductase, EC 1.3.1.32
   H+ + NADPH + Maleylacetate -> NADP + 3-Oxoadipate  (cytosol)
   Genes: HFBJIN_04055 or HFBJIN_11770 or HFBJIN_13430 or HFBJIN_25270
   KEGG R02989; MetaNetX MNXR107872

3. maleylacetate reductase, EC 1.3.1.32
   H+ + NADH + 5-Methylmaleylacetate -> NAD + 2-Methyl-3-oxoadipate  (cytosol)
   Genes: HFBJIN_04055 or HFBJIN_11770 or HFBJIN_13430 or HFBJIN_25270